MetaDraft reactions usr-iYO844 in Lactiplantibacillus plantarum WCFS1
Subsystem of MD3 (SystemsBioinformatics/pub-data), a genome-scale metabolic model of Lactiplantibacillus plantarum WCFS1. It holds 201 reactions and 106 genes.

reaction | equation | compartment | EC | gene rule | PMID
Flavin reductase | H+ + NADPH + Riboflavin => NADP+ + Reduced riboflavin | cytosol | 1.5.1.30, 1.5.1.41 | lp_0829 | -
Beta glucosidase  cellobiose | Cellobiose + H2O => 2 D-Glucose | extracellular space | 3.2.1.21, 3.2.1.74 | lp_3525 | -
1 4 alpha glucan branching enzyme | 1 4 alpha D Glucosyl n C6H12O6 => Glycogen | cytosol | - | lp_0020 | -
Proline betaine transport in via ABC system | ATP [cytosol] + H2O [cytosol] + Proline betaine [extracellular space] => ADP [cytosol] + H+ [cytosol] + Phosphate [cytosol] + Proline betaine [cytosol] | several | 3.6.3.32 | lp_1608 and lp_1609 and lp_1610 and lp_1607 | -
Dipeptide transport via ABC system  ala his | Ala His [extracellular space] + ATP [cytosol] + H2O [cytosol] => ADP [cytosol] + Ala His [cytosol] + H+ [cytosol] + Phosphate [cytosol] | several | - | lp_0201 and lp_1264 and lp_1263 and lp_1262 | -
Glycerate kinase | ATP + (R)-Glycerate => 3-Phospho-D-glycerate + ADP + H+ | cytosol | 2.7.1.31 | lp_3266 | -
Alcohol dehydrogenase  glycerol  NADP | D-Glyceraldehyde + H+ + NADPH <=> Glycerol + NADP+ | cytosol | 1.1.1.2, 1.1.1.21, 1.1.1.372, 1.1.1.72 | lp_2890 | -
Alcohol dehydrogenase  L glyceraldehyde to glycerol  NADP | L Glyceraldehyde + H+ + NADPH <=> Glycerol + NADP+ | cytosol | 1.1.1.372 | lp_2890 | -
CMP deaminase | CMP + H2O + H+ => Ammonium + UMP | cytosol | 3.5.4.12 | lp_2130 | -
Teichuronic acid  n45   unlinked  GalNAc GlcA repeated | 45 UDP N acetyl D galactosamine + 45 UDP-D-glucuronate <=> 45 H+ + Teichuronic acid GlcA GalNac 45 repeating unit + 45 UDP + 45 UMP | cytosol | - | lp_1206 | -
UMP kinase | ATP + UMP => ADP + UDP | cytosol | 2.7.4.14, 2.7.4.22, 2.7.4.4 | lp_2053 | -
Potassium reversible transport  via proton symport | H+ [extracellular space] + Potassium [extracellular space] => H+ [cytosol] + Potassium [cytosol] | several | - | lp_2177 or lp_2176 | -
L amino acid ligase  Ser Ala | L-Alanine + ATP + L-Serine => ADP + H+ + Phosphate + Ser Ala | cytosol | - | lp_0493 | -
L amino acid ligase  thr gly | ATP + Glycine + L-Threonine => Thr Gly + ADP + H+ + Phosphate | cytosol | - | lp_0493 | -
L amino acid ligase  Ala Ala | 2 L-Alanine + ATP => ADP + Ala Ala + H+ + Phosphate | cytosol | - | lp_0493 | -
L amino acid ligase  L alanylglycine | L-Alanine + ATP + Glycine => L alanylglycine + ADP + H+ + Phosphate | cytosol | - | lp_0493 | -
L amino acid ligase  L serylglycine | ATP + Glycine + L-Serine => L Serylglycine + ADP + H+ + Phosphate | cytosol | - | lp_0493 | -
D-serine deaminase | D-Serine => Ammonium + Pyruvate | cytosol | 4.3.1.18 | lp_2776 | -
L amino acid ligase  L glycine L glycine | ATP + 2 Glycine => ADP + Glycylglycine + H+ + Phosphate | cytosol | - | lp_0493 | -
L amino acid ligase  Ser Ser | ATP + 2 L-Serine => ADP + H+ + Phosphate + Ser Ser | cytosol | - | lp_0493 | -
L amino acid ligase  Gly Cys | ATP + L-Cysteine + Glycine => ADP + Gly Cys + H+ + Phosphate | cytosol | - | lp_0493 | -
Penicillin acylase | H2O + H+ + Penicillin => 6 Aminopenicillanate + Formate | cytosol | - | lp_3362 | -
Sodium proton antiporter  HNA is 11 | H+ [extracellular space] + Sodium [cytosol] => H+ [cytosol] + Sodium [extracellular space] | several | - | lp_0192 or lp_0815 or lp_0902 | -
Dipeptide transport via ABC system  gly pro L | ATP [cytosol] + Gly pro L [extracellular space] + H2O [cytosol] => ADP [cytosol] + Gly pro L [cytosol] + H+ [cytosol] + Phosphate [cytosol] | several | - | lp_0201 and lp_1264 and lp_1263 and lp_1262 | -
Dipeptide transport via ABC system  cgly | ATP [cytosol] + Cys Gly [extracellular space] + H2O [cytosol] => ADP [cytosol] + Cys Gly [cytosol] + H+ [cytosol] + Phosphate [cytosol] | several | - | lp_0201 and lp_1264 and lp_1263 and lp_1262 | -
Dipeptide transport via ABC system  met ala | ATP [cytosol] + H2O [cytosol] + Met L ala L [extracellular space] => ADP [cytosol] + H+ [cytosol] + Met L ala L [cytosol] + Phosphate [cytosol] | several | - | lp_0201 and lp_1264 and lp_1263 and lp_1262 | -
Dipeptide transport via ABC system  gly asp | ATP [cytosol] + Gly asp L [extracellular space] + H2O [cytosol] => ADP [cytosol] + Gly asp L [cytosol] + H+ [cytosol] + Phosphate [cytosol] | several | - | lp_0201 and lp_1264 and lp_1263 and lp_1262 | -
Dipeptide transport via ABC system  gly glu | ATP [cytosol] + Gly glu L [extracellular space] + H2O [cytosol] => ADP [cytosol] + Gly glu L [cytosol] + H+ [cytosol] + Phosphate [cytosol] | several | - | lp_0201 and lp_1264 and lp_1263 and lp_1262 | -
Dipeptide transport via ABC system  gly met | ATP [cytosol] + Gly Met [extracellular space] + H2O [cytosol] => ADP [cytosol] + Gly Met [cytosol] + H+ [cytosol] + Phosphate [cytosol] | several | - | lp_0201 and lp_1264 and lp_1263 and lp_1262 | -
Beta-fructofuranosidase | H2O + Sucrose 6-phosphate => D-Fructose + D-Glucose 6-phosphate | cytosol | 3.2.1.26 | lp_0187 | -
L valine reversible transport via proton symport | H+ [extracellular space] + L-Valine [extracellular space] => H+ [cytosol] + L-Valine [cytosol] | several | - | lp_3185 | -
L amino acid ligase  Ala Val | L-Alanine + ATP + L-Valine => ADP + Ala Val + H+ + Phosphate | cytosol | - | lp_0493 | -
L amino acid ligase  Ser Val | ATP + L-Serine + L-Valine => ADP + H+ + Phosphate + Ser Val | cytosol | - | lp_0493 | -
L methionine R oxide transport via ABC system | ATP [cytosol] + H2O [cytosol] + L methionine R oxide [extracellular space] => ADP [cytosol] + H+ [cytosol] + L methionine R oxide [cytosol] + Phosphate [cytosol] | several | - | lp_2351 and lp_2352 and lp_2350 | -
L methionine R oxide reductase  trdrd | L methionine R oxide + Reduced thioredoxin => H2O + L-Methionine + Oxidized thioredoxin | cytosol | - | lp_1836 | -
L amino acid ligase  met his | ATP + L-Histidine + L-Methionine => ADP + H+ + Met His + Phosphate | cytosol | - | lp_0493 | -
L amino acid ligase  Thr Met | ATP + L-Methionine + L-Threonine => ADP + H+ + Phosphate + Thr Met | cytosol | - | lp_0493 | -
L amino acid ligase  Met Tyr | ATP + L-Methionine + L-Tyrosine => ADP + H+ + Met Tyr + Phosphate | cytosol | - | lp_0493 | -
L methionine S oxide reductase  H2O2 | Hydrogen peroxide + L-Methionine => H2O + L Methionine S oxide | cytosol | - | lp_1835 | -
L methionine S oxide reductase  trdrd | L Methionine S oxide + Reduced thioredoxin => H2O + L-Methionine + Oxidized thioredoxin | cytosol | 1.8.4.11, 1.8.4.13, 1.8.4.14 | lp_1835 | -
L amino acid ligase  Ser Met | ATP + L-Methionine + L-Serine => ADP + H+ + Phosphate + Ser Met | cytosol | - | lp_0493 | -
L amino acid ligase  Ala Met | L-Alanine + ATP + L-Methionine => ADP + Ala Met + H+ + Phosphate | cytosol | - | lp_0493 | -
L amino acid ligase  met met | ATP + 2 L-Methionine => ADP + H+ + Met Met + Phosphate | cytosol | - | lp_0493 | -
L amino acid ligase  met phe | ATP + L-Methionine + L-Phenylalanine => ADP + H+ + Met Phe + Phosphate | cytosol | - | lp_0493 | -
L amino acid ligase  Gly Met | ATP + Glycine + L-Methionine => ADP + Gly Met + H+ + Phosphate | cytosol | - | lp_0493 | -
L methionine R oxide  H2O2 | Hydrogen peroxide + L-Methionine => H2O + L methionine R oxide | cytosol | - | lp_1836 | -
Aspartate 1-decarboxylase | L-Aspartate + H+ => Beta-Alanine + CO2 | cytosol | 4.1.1.11, 4.1.1.15 | lp_0579 | -
Inositol catabolic reactions  lumped | 2-Inosose + ATP => ADP + Dihydroxyacetone phosphate + 2 H+ + Malonate semialdehyde | cytosol | - | lp_3607 | -
Puromycin efflux  via ABC system | ATP [cytosol] + H2O [cytosol] + Puromycin [cytosol] => ADP [cytosol] + H+ [cytosol] + Phosphate [cytosol] + Puromycin [extracellular space] | several | - | lp_1302 | -
Gamma butyrobetaine transport in via ABC system | ATP [cytosol] + Gamma-butyrobetaine [extracellular space] + H2O [cytosol] => ADP [cytosol] + Gamma-butyrobetaine [cytosol] + H+ [cytosol] + Phosphate [cytosol] | several | - | lp_1608 and lp_1609 and lp_1610 and lp_1607 | -
L-ribulose-phosphate 4-epimerase | L-Ribulose 5-phosphate <=> D-Xylulose 5-phosphate | cytosol | 5.1.3.4 | lp_3555 | -
S adenosylmethione2 demthylmenaquinone methyltransferase  menaquinone 7 | 2 Demethylmenaquinone 7 + S-Adenosyl-L-methionine + NADPH => S-Adenosyl-L-homocysteine + Menaquinol 7 + NADP+ | cytosol | - | lp_3431 | -
Nitrate reductase | 2 H+ [cytosol] + Menaquinol 7 [cytosol] + Nitrate [cytosol] => H2O [cytosol] + 2 H+ [extracellular space] + Menaquinone 7 [cytosol] + Nitrite [cytosol] | several | - | lp_1498 and lp_1499 and lp_1497 | -
Nitrite transport out via proton antiport | H+ [extracellular space] + Nitrite [cytosol] => H+ [cytosol] + Nitrite [extracellular space] | several | - | lp_1481 | -
Crotonobetaine transport in via ABC system | ATP [cytosol] + Crotonobetaine [extracellular space] + H2O [cytosol] => ADP [cytosol] + Crotonobetaine [cytosol] + H+ [cytosol] + Phosphate [cytosol] | several | - | lp_1608 and lp_1609 and lp_1610 and lp_1607 | -
Calcium efflux  via ABC system | ATP [cytosol] + Calcium [cytosol] + H2O [cytosol] => ADP [cytosol] + Calcium [extracellular space] + H+ [cytosol] + Phosphate [cytosol] | several | 3.6.3.-, 3.6.3.8 | lp_0567 | -
Ferrichrome transport via ABC system | ATP [cytosol] + Ferrichrome C24H38FeN9O11 [extracellular space] + H2O [cytosol] => ADP [cytosol] + Ferrichrome C24H38FeN9O11 [cytosol] + H+ [cytosol] + Phosphate [cytosol] | several | - | lp_3103 and lp_3104 and lp_3106 and lp_3105 | -
Nucleoside diphosphate kinase  ATPIDP | ATP + IDP <=> ADP + ITP | cytosol | 2.7.4.6 | lp_0242 | -
Ecotine transport in via ABC system | ATP [cytosol] + Ectoine [extracellular space] + H2O [cytosol] => ADP [cytosol] + Ectoine [cytosol] + H+ [cytosol] + Phosphate [cytosol] | several | - | lp_1608 and lp_1609 and lp_1610 and lp_1607 | -
Nucleoside-diphosphate kinase (ATP:dGDP) | ATP + DGDP <=> ADP + DGTP | cytosol | 2.7.4.6 | lp_0242 | -
L amino acid  ser phe | ATP + L-Phenylalanine + L-Serine => ADP + H+ + Phosphate + Ser Phe | cytosol | - | lp_0493 | -
Nucleoside-diphosphate kinase (ATP:UDP) | ATP + UDP <=> ADP + UTP | cytosol | 2.7.4.6 | lp_0242 | -
Nucleoside-diphosphate kinase (ATP:GDP) | ATP + GDP <=> ADP + GTP | cytosol | 2.7.4.6 | lp_0242 | -
L amino acid ligase  gly tyr | ATP + Glycine + L-Tyrosine => ADP + Gly Try + H+ + Phosphate | cytosol | - | lp_0493 | -
Purine nucleoside phosphorylase | Phosphate + N Ribosylnicotinamide <=> H+ + Nicotinamide + Alpha-D-Ribose 1-phosphate | cytosol | 2.4.2.-, 2.4.2.1 | lp_0125 | -
Purine-nucleoside phosphorylase (Guanosine) | Guanosine + Phosphate <=> Guanine + Alpha-D-Ribose 1-phosphate | cytosol | 2.4.2.1, 2.4.2.15 | lp_0125 | -
Purine-nucleoside phosphorylase (Deoxyguanosine) | Deoxyguanosine + Phosphate <=> 2-Deoxy-D-ribose 1-phosphate + Guanine | cytosol | 2.4.2.1, 2.4.2.4 | lp_0125 | -
Purine-nucleoside phosphorylase (Deoxyinosine) | Deoxyinosine + Phosphate <=> 2-Deoxy-D-ribose 1-phosphate + Hypoxanthine | cytosol | 2.4.2.1, 2.4.2.4 | lp_0125 | -
Purine-nucleoside phosphorylase (Deoxyadenosine) | Deoxyadenosine + Phosphate <=> 2-Deoxy-D-ribose 1-phosphate + Adenine | cytosol | 2.4.2.1 | lp_0125 | -
Purine-nucleoside phosphorylase (Adenosine) | Adenosine + Phosphate <=> Adenine + Alpha-D-Ribose 1-phosphate | cytosol | 2.4.2.1 | lp_0125 | -
Adenine deaminase | Adenine + H2O + H+ => Hypoxanthine + Ammonium | cytosol | 3.5.4.2 | lp_3334 | -
Purine-nucleoside phosphorylase (Inosine) | Inosine + Phosphate <=> Hypoxanthine + Alpha-D-Ribose 1-phosphate | cytosol | 2.4.2.1, 2.4.2.15 | lp_0125 | -
Purine nucleoside phosphorylase  nebularine | H+ + Nebularine + Phosphate <=> Purine + Alpha-D-Ribose 1-phosphate | cytosol | 2.4.2.1 | lp_0125 | -
Purine-nucleoside phosphorylase (Xanthosine) | Phosphate + Xanthosine <=> Alpha-D-Ribose 1-phosphate + Xanthine | cytosol | 2.4.2.-, 2.4.2.1 | lp_0125 | -
Nucleoside-diphosphate kinase (ATP:dTDP) | ATP + DTDP <=> ADP + DTTP | cytosol | 2.7.4.6 | lp_0242 | -
Manganese transport in via proton symport | H+ [extracellular space] + Manganese [extracellular space] => H+ [cytosol] + Manganese [cytosol] | several | - | lp_0275 | -
L amino acid ligase  thr gln | ATP + L-Glutamine + L-Threonine => ADP + H+ + Phosphate + Thr Gln | cytosol | - | lp_0493 | -
L amino acid ligase  ala asn | L-Alanine + L-Asparagine + ATP => ADP + Ala Asn + H+ + Phosphate | cytosol | - | lp_0493 | -
L amino acid ligase  ala gln | L-Alanine + ATP + L-Glutamine => ADP + Ala Gln + H+ + Phosphate | cytosol | 6.3.2.28 | lp_0493 | -
L amino acid ligase  ser gln | ATP + L-Glutamine + L-Serine => ADP + H+ + Phosphate + Ser Gln | cytosol | - | lp_0493 | -
L amino acid ligase  ser trp | ATP + L-Serine + L-Tryptophan => ADP + H+ + Phosphate + Ser Trp | cytosol | - | lp_0493 | -
Inositol transport in via proton symport | H+ [extracellular space] + Myo-Inositol [extracellular space] => H+ [cytosol] + Myo-Inositol [cytosol] | several | - | lp_3611 or lp_3596 | -
L amino acid ligase  ala trp | L-Alanine + ATP + L-Tryptophan => ADP + Ala Trp + H+ + Phosphate | cytosol | - | lp_0493 | -
L amino acid  Ala Tyr | L-Alanine + ATP + L-Tyrosine => ADP + Ala Tyr + H+ + Phosphate | cytosol | - | lp_0493 | -
L amino acid ligase  Ser Tyr | ATP + L-Serine + L-Tyrosine => ADP + H+ + Phosphate + Ser Tyr | cytosol | - | lp_0493 | -
Heme B synthesis reaction | Fe2+ + Protoporphyrin => H+ + Protoheme C34H30FeN4O4 | cytosol | 4.99.1.1 | lp_1296 | -
Sucrose hydrolyzing enzyme | H2O + Sucrose => D-Fructose + D-Glucose | cytosol | 3.2.1.10, 3.2.1.20, 3.2.1.26, 3.2.1.48 | lp_0189 | -
5-Methylcytosine aminohydrolase | 5-Methylcytosine + H2O + H+ <=> Ammonium + Thymine | cytosol | 3.5.4.1 | lp_0696 | -
B phosphoglucomutase | Beta D glucose 6 phosphate <=> Beta D Glucose 1 phosphate | cytosol | 5.4.2.6 | lp_0027 | -
UDP-N-acetylmuramoyl-L-alanyl-D-glutamyl-meso-2,6-diaminopimeloyl-D-alanyl-D-alanine synthetase | D-Alanyl-D-alanine + ATP + UDP-N-acetylmuramoyl-L-alanyl-D-gamma-glutamyl-meso-2,6-diaminopimelate => ADP + H+ + Phosphate + UDP-N-acetylmuramoyl-L-alanyl-D-glutamyl-meso-2,6-diaminopimeloyl-D-alanyl-D-alanine | cytosol | 6.3.2.10 | lp_0518 | -
Phospho-N-acetylmuramoyl-pentapeptide-transferase (meso-2,6-diaminopimelate) | Undecaprenyl phosphate + UDP-N-acetylmuramoyl-L-alanyl-D-glutamyl-meso-2,6-diaminopimeloyl-D-alanyl-D-alanine => Undecaprenyl-diphospho-N-acetylmuramoyl-L-alanyl-D-glutamyl-meso-2,6-diaminopimeloyl-D-alanyl-D-alanine + UMP | cytosol | 2.7.8.13 | lp_2199 | -
UDP-N-acetylglucosamine-N-acetylmuramyl-(pentapeptide)pyrophosphoryl-undecaprenol N-acetylglucosamine transferase | UDP-N-acetyl-D-glucosamine + Undecaprenyl-diphospho-N-acetylmuramoyl-L-alanyl-D-glutamyl-meso-2,6-diaminopimeloyl-D-alanyl-D-alanine => H+ + Undecaprenyl-diphospho-N-acetylmuramoyl-(N-acetylglucosamine)-L-ala-D-glu-meso-2,6-diaminopimeloyl-D-ala-D-ala + UDP | cytosol | 2.4.1.227 | lp_2196 | -
Propionate kinase | ADP + Propanoyl phosphate <=> ATP + Propionate (n-C3:0) | cytosol | 2.7.2.15 | lp_0310 | -
Catalase | 2 Hydrogen peroxide => 2 H2O + O2 | cytosol | 1.11.1.21, 1.11.1.6 | lp_3578 | -
Glucose 1 phosphate phosphodismutase | 2 D-Glucose 1-phosphate => D Glucose 1 6 bisphosphate + D-Glucose | cytosol | - | lp_0027 | -
Maltodextrin glucosidase  isomaltose | H2O + Isomaltose => 2 D-Glucose | cytosol | 3.2.1.10 | lp_0189 | -
Arsenobetaine transport in via ABC system | ARSENOBETAINE C5H11AsO2 [extracellular space] + ATP [cytosol] + H2O [cytosol] => ADP [cytosol] + ARSENOBETAINE C5H11AsO2 [cytosol] + H+ [cytosol] + Phosphate [cytosol] | several | - | lp_1608 and lp_1609 and lp_1610 and lp_1607 | -
D-methionine transport via ABC system | ATP [cytosol] + H2O [cytosol] + D-Methionine [extracellular space] => ADP [cytosol] + H+ [cytosol] + D-Methionine [cytosol] + Phosphate [cytosol] | several | - | lp_2351 and lp_2352 and lp_2350 | -
Spermidine transport in via proton antiport | H+ [extracellular space] + Spermidine [cytosol] => H+ [cytosol] + Spermidine [extracellular space] | several | - | lp_0770 | -
Arabinose reductase | L-Arabinose + H+ + NADPH <=> L Arabinitol + NADP+ | cytosol | 1.1.1.2, 1.1.1.21 | lp_3403 | -
O succinylhomoserine lyase  elimination   reversible | H2O + O-Succinyl-L-homoserine => 2-Oxobutanoate + H+ + Ammonium + Succinate | cytosol | 2.5.1.48, 4.2.99.9, 4.3.1.- | lp_2634 | -
L amino acid ligase  Ala Ser | L-Alanine + ATP + L-Serine => ADP + Ala Ser + H+ + Phosphate | cytosol | - | lp_0493 | -
ATP synthase (four protons for one ATP) | ADP [cytosol] + 4 H+ [extracellular space] + Phosphate [cytosol] <=> ATP [cytosol] + H2O [cytosol] + 3 H+ [cytosol] | several | 3.6.3.14 | lp_2369 and lp_2370 | -
Beta glucosidase | H2O + Beta Methylglucoside => D-Glucose + Methanol | extracellular space | 3.2.1.21 | lp_3525 | -
Dipeptide transport via ABC system  gly asn | ATP [cytosol] + Gly asn L [extracellular space] + H2O [cytosol] => ADP [cytosol] + Gly asn L [cytosol] + H+ [cytosol] + Phosphate [cytosol] | several | - | lp_0201 and lp_1264 and lp_1263 and lp_1262 | -
Dipeptide transport via ABC system  gly gln | ATP [cytosol] + Gly Gln [extracellular space] + H2O [cytosol] => ADP [cytosol] + Gly Gln [cytosol] + H+ [cytosol] + Phosphate [cytosol] | several | - | lp_0201 and lp_1264 and lp_1263 and lp_1262 | -
Dipeptide transport via ABC system  ala gly | L alanylglycine [extracellular space] + ATP [cytosol] + H2O [cytosol] => L alanylglycine [cytosol] + ADP [cytosol] + H+ [cytosol] + Phosphate [cytosol] | several | - | lp_0201 and lp_1264 and lp_1263 and lp_1262 | -
Dipeptide transport via ABC system  ala leu | Ala Leu [extracellular space] + ATP [cytosol] + H2O [cytosol] => ADP [cytosol] + Ala Leu [cytosol] + H+ [cytosol] + Phosphate [cytosol] | several | - | lp_0201 and lp_1264 and lp_1263 and lp_1262 | -
Dipeptide transport via ABC system  ala thr | Ala L Thr L [extracellular space] + ATP [cytosol] + H2O [cytosol] => ADP [cytosol] + Ala L Thr L [cytosol] + H+ [cytosol] + Phosphate [cytosol] | several | - | lp_0201 and lp_1264 and lp_1263 and lp_1262 | -
Dipeptide transport via ABC system  ala gln | Ala Gln [extracellular space] + ATP [cytosol] + H2O [cytosol] => ADP [cytosol] + Ala Gln [cytosol] + H+ [cytosol] + Phosphate [cytosol] | several | - | lp_0201 and lp_1264 and lp_1263 and lp_1262 | -
Dipeptide transport via ABC system  ala glu | Ala L glu L [extracellular space] + ATP [cytosol] + H2O [cytosol] => ADP [cytosol] + Ala L glu L [cytosol] + H+ [cytosol] + Phosphate [cytosol] | several | - | lp_0201 and lp_1264 and lp_1263 and lp_1262 | -
L methionine S oxide transport via ABC system | ATP [cytosol] + H2O [cytosol] + L Methionine S oxide [extracellular space] => ADP [cytosol] + H+ [cytosol] + L Methionine S oxide [cytosol] + Phosphate [cytosol] | several | - | lp_2351 and lp_2352 and lp_2350 | -
Di trans poly cis Decaprenyl diphosphateisopentenyl diphosphate undecaprenylcistransferase | 7 Isopentenyl diphosphate + Trans trans cis Geranylgeranyl pyrophosphate => Di trans poly cis Undecaprenyl diphosphate + 7 Diphosphate | cytosol | - | lp_2051 | -
Zinc transport out via antiport | H+ [extracellular space] + Potassium [extracellular space] + Zinc [cytosol] => H+ [cytosol] + Potassium [cytosol] + Zinc [extracellular space] | several | - | lp_3288 | -
Nucleoside-diphosphate kinase (ATP:dADP) | ATP + DADP <=> ADP + DATP | cytosol | 2.7.4.6 | lp_0242 | -
L amino acid ligase  gly gln | ATP + L-Glutamine + Glycine => ADP + Gly Gln + H+ + Phosphate | cytosol | - | lp_0493 | -
L amino acid ligase  Ala phe | L-Alanine + ATP + L-Phenylalanine => ADP + Ala Phe + H+ + Phosphate | cytosol | - | lp_0493 | -
L amino acid ligase  gly phe | ATP + Glycine + L-Phenylalanine => ADP + Gly Phe + H+ + Phosphate | cytosol | - | lp_0493 | -
L amino acid ligase  Thr Phe | ATP + L-Phenylalanine + L-Threonine => ADP + H+ + Phosphate + Thr Phe | cytosol | - | lp_0493 | -
L isoleucine reversible transport via proton symport | H+ [extracellular space] + L-Isoleucine [extracellular space] => H+ [cytosol] + L-Isoleucine [cytosol] | several | - | lp_3185 | -
L amino acid ligase  Ser Ile | ATP + L-Isoleucine + L-Serine => ADP + H+ + Phosphate + Ser Ile | cytosol | - | lp_0493 | -
L amino acid ligase  Ala Ile | L-Alanine + ATP + L-Isoleucine => ADP + Ala Ile + H+ + Phosphate | cytosol | - | lp_0493 | -
Cytidylate kinase (CMP) | ATP + CMP <=> ADP + CDP | cytosol | 2.7.4.14, 2.7.4.25 | lp_1883 | -
Nucleoside-diphosphate kinase (ATP:CDP) | ATP + CDP <=> ADP + CTP | cytosol | 2.7.4.6 | lp_1897 | -
Phosphatidate cytidylyltransferase | 0.01 1 2 diacyl sn glycerol 3 phosphate + CTP + H+ => 0.01 CDPdiacylglycerol B subtilis + Diphosphate | cytosol | - | lp_2050 | -
2-C-methyl-D-erythritol 4-phosphate cytidylyltransferase | 2-C-methyl-D-erythritol 4-phosphate + CTP + H+ => 4-(cytidine 5'-diphospho)-2-C-methyl-D-erythritol + Diphosphate | cytosol | 2.7.7.60 | lp_1816 | -
Cytidylate kinase (dCMP) | ATP + DCMP <=> ADP + DCDP | cytosol | 2.7.4.13, 2.7.4.14, 2.7.4.25 | lp_1883 | -
Nucleoside-diphosphate kinase (ATP:dCDP) | ATP + DCDP <=> ADP + DCTP | cytosol | 2.7.4.6 | lp_0242 | -
Beta glucosidase  methyl alpha D glucoside | H2O + Alpha Methyl D glucoside => D-Glucose + Methanol | extracellular space | 3.2.1.21 | lp_3525 | -
L-carnitine transport via ABC system | ATP [cytosol] + L-Carnitine [extracellular space] + H2O [cytosol] => ADP [cytosol] + L-Carnitine [cytosol] + H+ [cytosol] + Phosphate [cytosol] | several | - | lp_1608 and lp_1609 and lp_1610 and lp_1607 | -
Phosphoribosylaminoimidazole carboxylase  ATP dependent | 5-amino-1-(5-phospho-D-ribosyl)imidazole + ATP + CO2 + H2O => 5-amino-1-(5-phospho-D-ribosyl)imidazole-4-carboxylate + ADP + 2 H+ + Phosphate | cytosol | - | lp_2728 and lp_2729 | -
Lipoteichoic acid synthesis  n24   unliked  D alanine substituted | 2400 D-Alanine + 2400 ATP + 2400 CDPglycerol + Diglucosyl 1 2 diacylglycerol + 2400 H2O => 2400 AMP + 2400 CMP + 4800 H+ + Lipoteichoic acid n24 linked D alanine substituted + 2400 Diphosphate | cytosol | - | lp_2019 and lp_2017 | -
2 keto 4 methylthiobutyrate transamination | 2-keto-4-methylthiobutyrate + L-Aspartate => L-Methionine + Oxaloacetate | cytosol | - | lp_0339 | -
DCMP deaminase | DCMP + H2O + H+ => DUMP + Ammonium | cytosol | 3.5.4.12 | lp_2130 | -
Thymidylate synthase | DUMP + 5,10-Methylenetetrahydrofolate => 7,8-Dihydrofolate + DTMP | cytosol | 2.1.1.45 | lp_1870 | -
Uridylate kinase (dUMP) | ATP + DUMP => ADP + DUDP | cytosol | 2.7.4.13, 2.7.4.4, 2.7.4.9 | lp_1883 | -
Nucleoside-diphosphate kinase (ATP:dUDP) | ATP + DUDP <=> ADP + DUTP | cytosol | 2.7.4.6 | lp_0242 | -
L-methionine transport via ABC system | ATP [cytosol] + H2O [cytosol] + L-Methionine [extracellular space] => ADP [cytosol] + H+ [cytosol] + L-Methionine [cytosol] + Phosphate [cytosol] | several | - | lp_2351 and lp_2352 and lp_2350 | -
O-acetyl-L-serine sulfhydrylase | O-Acetyl-L-serine + Thiosulfate => Acetate + S-Sulfo-L-cysteine | cytosol | 2.5.1.47 | lp_2634 | -
Acetate kinase | Acetate + ATP <=> Acetyl phosphate + ADP | cytosol | 2.7.2.1, 2.7.2.15 | lp_0310 | -
Raffinose hydrolyzing enzyme | H2O + Raffinose => D-Fructose + Melibiose | cytosol | 3.2.1.26 | lp_0187 | -
L leucine reversible transport via proton symport | H+ [extracellular space] + L-Leucine [extracellular space] <=> H+ [cytosol] + L-Leucine [cytosol] | several | - | lp_3185 | -
L amino acid ligase  Gly Leu | ATP + Glycine + L-Leucine => ADP + Gly Leu + H+ + Phosphate | cytosol | - | lp_0493 | -
L amino acid ligase  ser leu | ATP + L-Leucine + L-Serine => ADP + H+ + Phosphate + Ser Leu | cytosol | - | lp_0493 | -
L amino acid ligase  Ala Leu | L-Alanine + ATP + L-Leucine => ADP + Ala Leu + H+ + Phosphate | cytosol | - | lp_0493 | -
L amino acid ligase  Thr Leu | ATP + L-Leucine + L-Threonine => ADP + H+ + Phosphate + Thr Leu | cytosol | - | lp_0493 | -
Transaldolase | Glyceraldehyde 3-phosphate + Sedoheptulose 7-phosphate <=> D-Erythrose 4-phosphate + D-Fructose 6-phosphate | cytosol | 2.2.1.2 | lp_3539 | -
Acyl CoA dehydrogenase  2 methylbutnoyl CoA | 2 2-Methylbutanoyl-CoA + O2 => 2 Trans-2-Methylbut-2-enoyl-CoA + 2 H2O | cytosol | 1.3.99.2 | lp_0163 | -
UDP-N-acetylglucosamine 2-epimerase | UDP-N-acetyl-D-glucosamine <=> UDP-N-acetyl-D-mannosamine | cytosol | 5.1.3.14 | lp_1173 | -
Glycerol teichoic acid  n45   unlinked  D ala substituted | 45 D-Alanine + 45 ATP + 45 CDPglycerol + 45 H2O + UDP-N-acetyl-D-glucosamine + UDP-N-acetyl-D-mannosamine => 45 AMP + 45 CMP + Glycerol teichoic acid n45 unlinked D ala substituted + 91 H+ + 45 Diphosphate + UDP + UMP | cytosol | - | lp_0344 and lp_2019 and lp_2017 and lp_0343 and lp_1977 and lp_0564 | -
Glycerol teichoic acid  n45   unlinked  glucose substituted | 45 CDPglycerol + H2O + UDP-N-acetyl-D-glucosamine + UDP-N-acetyl-D-mannosamine + 45 UDPglucose => 45 CMP + Glycerol teichoic acid n45 unlinked glucose substituted + 91 H+ + 46 UDP + UMP | cytosol | - | lp_0344 and lp_0343 and lp_1977 and lp_0564 | -
Glycerol teichoic acid  n45   unlinked  unsubstituted | 45 CDPglycerol + UDP-N-acetyl-D-glucosamine + UDP-N-acetyl-D-mannosamine => 45 CMP + Glycerol teichoic acid n45 unlinked unsubstituted + 46 H+ + UDP + UMP | cytosol | - | lp_0344 and lp_0343 and lp_1977 and lp_0564 | -
L amino acid ligase  Thr Thr | ATP + 2 L-Threonine => ADP + H+ + Phosphate + Thr Thr | cytosol | - | lp_0493 | -
Acyl CoA dehydrogenase  isobutyryl CoA | 2 Isobutyryl-CoA + O2 => 2 2-Methylprop-2-enoyl-CoA + 2 H2O | cytosol | 1.3.99.2 | lp_0163 | -
Phosphomannomutase | D-Mannose 1-phosphate <=> D-Mannose 6-phosphate | cytosol | 5.4.2.8 | lp_0764 | -
L-arabinose isomerase | L-Arabinose <=> L-Ribulose | cytosol | 5.3.1.4, 5.3.1.5 | lp_3554 | -
Maltodextrin glucosidase (maltoheptaose) | H2O + Maltoheptaose => D-Glucose + Maltohexaose | cytosol | 3.2.1.20 | lp_0189 | -
Maltodextrin glucosidase (maltohexaose) | H2O + Maltohexaose => D-Glucose + Maltopentaose | cytosol | 3.2.1.20 | lp_0189 | -
Maltodextrin glucosidase (maltopentaose) | H2O + Maltopentaose => D-Glucose + Maltotetraose | cytosol | 3.2.1.20, 3.2.1.74 | lp_0189 | -
Maltodextrin glucosidase (maltotetraose) | H2O + Maltotetraose => D-Glucose + Maltotriose | cytosol | - | lp_0189 | -
Maltodextrin glucosidase (maltotriose) | H2O + Maltotriose => D-Glucose + Maltose | cytosol | 3.2.1.20 | lp_0189 | -
Alpha glucosidase | H2O + Maltose => 2 D-Glucose | cytosol | 3.2.1.20 | lp_0189 | -
Maltodextrin glucosidase  dextrin | Dextrin + 2 H2O => 2 D-Glucose | cytosol | - | lp_0189 | -
Acyl-CoA dehydrogenase (butanoyl-CoA) | Crotonoyl-CoA + H+ + NADH <=> Butanoyl-CoA + NAD+ | cytosol | 1.3.1.44, 1.3.99.2 | lp_0163 | -
Ferroxamine transport via ABC system | ATP [cytosol] + Ferroxamine C25H46FeN6O8 [extracellular space] + H2O [cytosol] => ADP [cytosol] + Ferroxamine C25H46FeN6O8 [cytosol] + H+ [cytosol] + Phosphate [cytosol] | several | - | lp_3104 and lp_3105 and lp_3106 | -
L histidine reversible transport via proton symport | H+ [extracellular space] + L-Histidine [extracellular space] => H+ [cytosol] + L-Histidine [cytosol] | several | - | lp_1297 | -
L amino acid ligase  ser his | ATP + L-Histidine + L-Serine => ADP + H+ + Phosphate + Ser His | cytosol | - | lp_0493 | -
L amino acid ligase  ala his | L-Alanine + ATP + L-Histidine => ADP + Ala His + H+ + Phosphate | cytosol | - | lp_0493 | -
Diaminopimelate epimerase | LL-2,6-Diaminoheptanedioate <=> Meso-2,6-Diaminoheptanedioate | cytosol | 5.1.1.7 | lp_2185 | -
Lactose transport via ABC system (import) | ATP [cytosol] + H2O [cytosol] + Lactose [extracellular space] => ADP [cytosol] + H+ [cytosol] + Lactose [cytosol] + Phosphate [cytosol] | several | - | lp_3642 | -
Choline sulfate transport in via ABC system | ATP [cytosol] + Choline sulfate [extracellular space] + H2O [cytosol] => ADP [cytosol] + Choline sulfate [cytosol] + H+ [cytosol] + Phosphate [cytosol] | several | - | lp_1608 and lp_1609 and lp_1610 and lp_1607 | -
Dipeptide transport via ABC system  ala asp | Ala L asp L [extracellular space] + ATP [cytosol] + H2O [cytosol] => ADP [cytosol] + Ala L asp L [cytosol] + H+ [cytosol] + Phosphate [cytosol] | several | - | lp_0201 and lp_1264 and lp_1263 and lp_1262 | -
Glycine betaine transport via ABC system | ATP [cytosol] + Glycine betaine [extracellular space] + H2O [cytosol] => ADP [cytosol] + Glycine betaine [cytosol] + H+ [cytosol] + Phosphate [cytosol] | several | - | lp_1608 and lp_1609 and lp_1610 and lp_1607 | -
Copper export via ATPase | ATP [cytosol] + Copper [cytosol] + H2O [cytosol] => ADP [cytosol] + Copper [extracellular space] + H+ [cytosol] + Phosphate [cytosol] | several | 3.6.3.-, 3.6.3.4 | lp_3055 | -
Deoxyribose transport via ABC system | ATP [cytosol] + Deoxyribose [extracellular space] + H2O [cytosol] => ADP [cytosol] + Deoxyribose [cytosol] + H+ [cytosol] + Phosphate [cytosol] | several | - | lp_2542 | -
FMN reductase  NADPH dependent | FMN + H+ + NADPH => Flavin mononucleotide reduced + NADP+ | cytosol | - | lp_0829 | -
Choline transport via ABC system | ATP [cytosol] + Choline [extracellular space] + H2O [cytosol] => ADP [cytosol] + Choline [cytosol] + H+ [cytosol] + Phosphate [cytosol] | several | - | lp_1608 and lp_1609 and lp_1610 and lp_1607 | -
Sulfate adenylyltransferase | ATP + H+ + Sulfate <=> Adenosine 5'-phosphosulfate + Diphosphate | cytosol | 2.7.7.4 | lp_1378 | -
Adenylyl-sulfate kinase | Adenosine 5'-phosphosulfate + ATP <=> ADP + H+ + 3'-Phosphoadenylyl sulfate | cytosol | 2.7.1.25 | lp_1379 | -
UDP-N-acetyl-D-glucosamine 2-epimerase (Hydrolysis) | H2O + UDP-N-acetyl-D-glucosamine <=> N-Acetyl-D-mannosamine + H+ + UDP | cytosol | 3.2.1.183, 5.1.3.14, 5.1.3.7 | lp_1173 | -
Mercury transport | Mercury charged 2 Hg [extracellular space] <=> Mercury charged 2 Hg [cytosol] | several | - | lp_3442 | -
O-succinylhomoserine lyase (L-cysteine) | L-Cysteine + O-Succinyl-L-homoserine => L-Cystathionine + H+ + Succinate | cytosol | 2.5.1.48 | lp_2634 | -
O succinylhomoserine lyase  H2S | Hydrogen sulfide + O-Succinyl-L-homoserine => L-Homocysteine + Succinate | cytosol | 2.5.1.-, 2.5.1.48 | lp_2634 | -
Methionine synthase | 5-Methyltetrahydrofolate + L-Homocysteine => H+ + L-Methionine + 5,6,7,8-Tetrahydrofolate | cytosol | 2.1.1.13 | lp_1375 | -
Cystathionine beta synthase | L-Homocysteine + L-Serine => L-Cystathionine + H2O | cytosol | 4.2.1.22 | lp_0256 | -
O succinylhomoserine lyase  methanethiol | Methanethiol + O-Succinyl-L-homoserine => H+ + L-Methionine + Succinate | cytosol | 4.2.99.9 | lp_2634 | -
Cadminum transport out via antiport | Cadmium [cytosol] + H+ [extracellular space] + Potassium [extracellular space] => Cadmium [extracellular space] + H+ [cytosol] + Potassium [cytosol] | several | - | lp_3288 | -
D sorbitol transport in via proton symport | H+ [extracellular space] + D-Sorbitol [extracellular space] => H+ [cytosol] + D-Sorbitol [cytosol] | several | - | lp_0331 | -
D sorbitol dehydrogenase  D fructose producing | NAD+ + D-Sorbitol => D-Fructose + H+ + NADH | cytosol | 1.1.1.14, 1.1.1.15 | lp_3545 | -
L-aspartase | L-Aspartate => Fumarate + Ammonium | cytosol | 4.3.1.1 | lp_2830 | -
Fumarase | Fumarate + H2O <=> L-Malate | cytosol | 4.2.1.2 | lp_1112 | -
Rhamnulokinase | ATP + L-Rhamnulose => ADP + H+ + L-Rhamnulose 1-phosphate | cytosol | 2.7.1.5 | lp_3595 | -
Acetoin efflux  via ABC system | R Acetoin [cytosol] + ATP [cytosol] + H2O [cytosol] => R Acetoin [extracellular space] + ADP [cytosol] + H+ [cytosol] + Phosphate [cytosol] | several | - | lp_1958 and lp_2739 | -
Acetoin transport via ABC system | R Acetoin [extracellular space] + ATP [cytosol] + H2O [cytosol] => R Acetoin [cytosol] + ADP [cytosol] + H+ [cytosol] + Phosphate [cytosol] | several | - | lp_1958 and lp_2739 | -
Glutamyl-tRNA synthetase | ATP + L-Glutamate + TRNA (Glu) => AMP + L-Glutamyl-tRNA(Glu) + Diphosphate | cytosol | 6.1.1.-, 6.1.1.17, 6.1.1.24 | lp_0609 | -
Tyrosine transaminase | 2-Oxoglutarate + L-Tyrosine <=> 3-(4-Hydroxyphenyl)pyruvate + L-Glutamate | cytosol | 2.6.1.1, 2.6.1.5, 2.6.1.57, 2.6.1.9 | lp_2551 | -
4-aminobutyrate transaminase | 4-Aminobutanoate + 2-Oxoglutarate <=> L-Glutamate + Succinic semialdehyde | cytosol | 2.6.1.19 | lp_1721 | -
Phenylalanine transaminase | 2-Oxoglutarate + L-Phenylalanine <=> L-Glutamate + Phenylpyruvate | cytosol | 2.6.1.1, 2.6.1.42, 2.6.1.5, 2.6.1.57, 2.6.1.58, 2.6.1.9 | lp_2551 | -
Histidinol phosphate transaminase | L-Glutamate + 3-(Imidazol-4-yl)-2-oxopropyl phosphate <=> 2-Oxoglutarate + H+ + L-Histidinol phosphate | cytosol | 2.6.1.9 | lp_2551 | -
D ribose transport out via ABC system | ATP [cytosol] + H2O [cytosol] + D-Ribose [cytosol] => ADP [cytosol] + H+ [cytosol] + Phosphate [cytosol] + D-Ribose [extracellular space] | several | - | lp_2542 | -
D-ribose transport via ABC system | ATP [cytosol] + H2O [cytosol] + D-Ribose [extracellular space] => ADP [cytosol] + H+ [cytosol] + Phosphate [cytosol] + D-Ribose [cytosol] | several | 3.6.3.17 | lp_2542 | -

Genes: lp_0829, lp_3525, lp_0020, lp_1870, lp_1836, lp_0344, lp_2019, lp_2017, lp_0343, lp_1977, lp_0564, lp_1608, lp_1609, lp_1610, lp_1607, lp_0201, lp_1264, lp_1263, lp_1262, lp_3266, lp_2890, lp_2130, lp_2177, lp_2176, lp_3545, lp_2050, lp_0493, lp_2776, lp_3362, lp_0192, lp_0815, lp_0902, lp_2196, lp_1958, lp_2739, lp_0187, lp_3185, lp_1206, lp_2351, lp_2352, lp_2350, lp_0579, lp_3607, lp_1302, lp_0609, lp_3555, lp_3431, lp_0567, lp_3103, lp_3104, lp_3106, lp_3105, lp_0242, lp_1897, lp_0125, lp_2551, lp_0275, lp_3611, lp_3596, lp_1296, lp_1721, lp_0189, lp_0696, lp_0027, lp_0518, lp_0310, lp_2199, lp_3578, lp_1498, lp_1499, lp_1497, lp_0770, lp_3403, lp_2634, lp_2053, lp_2369, lp_2370, lp_1112, lp_2051, lp_1379, lp_3288, lp_1835, lp_1883, lp_2728, lp_2729, lp_0339, lp_1375, lp_3539, lp_0163, lp_1173, lp_0764, lp_2542, lp_1816, lp_3554, lp_1297, lp_2185, lp_3642, lp_1481, lp_3055, lp_1378, lp_3442, lp_0256, lp_0331, lp_3334, lp_2830, lp_3595